One subsystem of filtered-Reactions.tbl (DriesClose/Validation-PaRMMoSaHN), a genome-scale metabolic model of an organism or community that the file does not name: 33 reactions.

1. Butanoate:CoA ligase (AMP-forming), EC 6.2.1.3
   ATP + CoA + Butyrate → H+ + AMP + PPi + Butyryl-CoA  (cytosol)
   KEGG R01176; MetaNetX MNXR106852

2. Palmitate:CoA ligase (AMP-forming), EC 6.2.1.3
   ATP + CoA + Palmitate → H+ + AMP + PPi + Palmitoyl-CoA  (cytosol)
   KEGG R01280; MetaNetX MNXR99153

3. FACOAL140(ISO), EC 6.2.1.3
   ATP + CoA + fa1 → AMP + PPi + fa1coa  (cytosol)

4. FACOAL150(anteiso), EC 6.2.1.3
   ATP + CoA + fa4 → AMP + PPi + fa4coa  (cytosol)

5. FACOAL150(ISO), EC 6.2.1.3
   ATP + CoA + fa3 → AMP + PPi + fa3coa  (cytosol)

6. FACOAL160(ISO), EC 6.2.1.3
   ATP + CoA + fa6 → AMP + PPi + fa6coa  (cytosol)

7. FACOAL170(anteiso), EC 6.2.1.3
   ATP + CoA + fa12 → AMP + PPi + fa12coa  (cytosol)

8. FACOAL170(ISO), EC 6.2.1.3
   ATP + CoA + fa11 → AMP + PPi + fa11coa  (cytosol)

9. acyl-coenzyme A ligase, EC 6.2.1.3
   ATP + CoA + Myristic acid → H+ + AMP + PPi + Myristoyl-CoA  (cytosol)

10. fatty-acid-CoA ligase (decanoate transport via vectoral Co-A coupling), EC 6.2.1.3
   ATP [cytosol] + CoA [cytosol] + H+ [extracellular space] + Decanoate [extracellular space] → 2 H+ [cytosol] + AMP [cytosol] + PPi [cytosol] + Decanoyl-CoA [cytosol]

11. fatty-acid-CoA ligase (dodecanoate transport via vectoral Co-A coupling), EC 6.2.1.3
   ATP [cytosol] + CoA [cytosol] + H+ [extracellular space] + ddca [extracellular space] → 2 H+ [cytosol] + AMP [cytosol] + PPi [cytosol] + Lauroyl-CoA [cytosol]

12. fatty-acid-CoA ligase (tetradecanoate transport via vectoral Co-A coupling), EC 6.2.1.3
   ATP [cytosol] + CoA [cytosol] + H+ [extracellular space] + Myristic acid [extracellular space] → 2 H+ [cytosol] + AMP [cytosol] + PPi [cytosol] + Myristoyl-CoA [cytosol]

13. fatty-acid-CoA ligase (tetradecenoate transport via vectoral Co-A coupling), EC 6.2.1.3
   ATP [cytosol] + CoA [cytosol] + H+ [extracellular space] + tetradecenoate [extracellular space] → H+ [cytosol] + AMP [cytosol] + PPi [cytosol] + Tetradecenoyl-CoA [cytosol]

14. fatty-acid-CoA ligase (hexadecanoate transport via vectoral Co-A coupling), EC 6.2.1.3
   ATP [cytosol] + CoA [cytosol] + H+ [extracellular space] + Palmitate [extracellular space] → 2 H+ [cytosol] + AMP [cytosol] + PPi [cytosol] + Palmitoyl-CoA [cytosol]

15. fatty-acid-CoA ligase (hexadecenoate transport via vectoral Co-A coupling), EC 6.2.1.3
   ATP [cytosol] + CoA [cytosol] + H+ [extracellular space] + hexadecenoate [extracellular space] → H+ [cytosol] + AMP [cytosol] + PPi [cytosol] + Hexadecenoyl-CoA [cytosol]

16. fatty-acid-CoA ligase (octadecanoate transport via vectoral Co-A coupling), EC 6.2.1.3
   ATP [cytosol] + CoA [cytosol] + H+ [extracellular space] + ocdca [extracellular space] → 2 H+ [cytosol] + AMP [cytosol] + PPi [cytosol] + strcoa [cytosol]

17. fatty-acid-CoA ligase (octadecenoate transport via vectoral Co-A coupling), EC 6.2.1.3
   ATP [cytosol] + CoA [cytosol] + H+ [extracellular space] + octadecenoate [extracellular space] → H+ [cytosol] + AMP [cytosol] + PPi [cytosol] + Octadecenoyl-CoA [cytosol]

18. fatty-acid-CoA ligase (hexanoate transport via vectoral Co-A coupling), EC 6.2.1.3
   ATP [cytosol] + CoA [cytosol] + H+ [extracellular space] + Hexanoate [extracellular space] → 2 H+ [cytosol] + AMP [cytosol] + PPi [cytosol] + Hexanoyl-CoA [cytosol]

19. fatty-acid-CoA ligase (octanoate transport via vectoral Co-A coupling), EC 6.2.1.3
   ATP [cytosol] + CoA [cytosol] + H+ [extracellular space] + octanoate [extracellular space] → 2 H+ [cytosol] + AMP [cytosol] + PPi [cytosol] + Octanoyl-CoA [cytosol]

20. octanoyl-CoA ligase, EC 6.2.1.3
   ATP + CoA + octanoate → H+ + AMP + PPi + Octanoyl-CoA  (cytosol)
   MetaNetX MNXR99205

21. fatty-acid--CoA ligase (octadecynoate), EC 6.2.1.3
   ATP + CoA + octadecynoate → AMP + PPi + Octadecynoyl-CoA  (cytosol)

22. acyl-coenzyme A ligase, EC 6.2.1.3
   ATP + CoA + ocdca → H+ + AMP + PPi + strcoa  (cytosol)
   MetaNetX MNXR99164

23. acyl-coenzyme A ligase, EC 6.2.1.3
   ATP + CoA + ddca → H+ + AMP + PPi + Lauroyl-CoA  (cytosol)
   MetaNetX MNXR120051

24. fatty-acid--CoA ligase (decanoate), peroxisomal, EC 6.2.1.3
   ATP + CoA + Decanoate → H+ + AMP + PPi + Decanoyl-CoA  (cytosol)
   MetaNetX MNXR118203

25. fatty-acid--CoA ligase (Iso-C16:1), EC 6.2.1.3
   ATP + CoA + Fatty acid (Iso-C16:1) ⇌ H+ + AMP + PPi + Iso-C16:1 CoA  (cytosol)

26. fatty-acid--CoA ligase (anteiso-C17:1), EC 6.2.1.3
   ATP + CoA + Fatty acid (Anteiso-C17:1) ⇌ H+ + AMP + PPi + Anteiso-C17:1 CoA  (cytosol)

27. fatty-acid--CoA ligase (Iso-C17:1), EC 6.2.1.3
   ATP + CoA + Fatty acid (Iso-C17:1) ⇌ H+ + AMP + PPi + Iso-C17:1 CoA  (cytosol)

28. fatty-acid--CoA ligase (Iso-C14:0), EC 6.2.1.3
   ATP + CoA + fa1 → AMP + PPi + Iso-C14:0 CoA  (cytosol)

29. fatty-acid--CoA ligase (anteiso-C15:0), EC 6.2.1.3
   ATP + CoA + fa4 → AMP + PPi + Anteiso-C15:0 CoA  (cytosol)

30. fatty-acid--CoA ligase (Iso-C15:0), EC 6.2.1.3
   ATP + CoA + fa3 → AMP + PPi + Iso-C15:0 CoA  (cytosol)

31. fatty-acid--CoA ligase (Iso-C16:0), EC 6.2.1.3
   ATP + CoA + fa6 → AMP + PPi + Iso-C16:0 CoA  (cytosol)

32. fatty-acid--CoA ligase (Iso-C17:0), EC 6.2.1.3
   ATP + CoA + fa11 → AMP + PPi + Iso-C17:0 CoA  (cytosol)

33. acyl coa transferase (c18:1(c9)), EC 6.2.1.3
   ATP + CoA + Oleate → H+ + AMP + PPi + cis-octadec-9-enoyl-coa  (cytosol)
   MetaNetX MNXR122919

Subsystem: icosapentaenoate biosynthesis III (8-desaturase, mammals)